Iron uptake and metabolism in an organism or community that the file does not name
Subsystem of carveme_model (segrelab/GEM-hot1a3), a genome-scale metabolic model of an organism or community that the file does not name. It holds 3 reactions.
The model file names no subsystems; reactions are grouped by the subsystem or pathway that their identifiers have in BiGG, VMH, KEGG or MetaCyc, so a group may be only a fragment of its pathway.

- Iron (Fe3+) + Pyoverdine P putida specific <=> Ferrypyoverdine P putida KT2440 specific in the extracellular space. Ferripyoverdine complex formation  P putida KT2440 specific, spontaneous (no gene).
- 2 Citrate + Iron (Fe3+) <=> Fe(III)dicitrate in the cytosol. Ferric dicitrate chelation, spontaneous (no gene).
- 2 Fe(III)dicitrate + Reduced FMN => 4 Citrate + 2 Fe2+ + FMN C17H19N4O9P + 2 H+ in the cytosol. Ferric dicitrate reductase  fmn, no gene assigned.